KBase model GCF_000468615.2, a genome-scale metabolic model of Cellulophaga baltica 18: subsystems with one or two reactions
The model file names no subsystems; reactions are grouped by the subsystem or pathway that their identifiers have in BiGG, VMH, KEGG or MetaCyc, so a group may be only a fragment of its pathway.

Biosynthesis of siderophore group nonribosomal peptides
1. Isochorismate pyruvate-hydrolase (rxn02177_c0), EC 3.3.2.1
   H2O + Isochorismate → Pyruvate + 2,3-Dihydroxy-2,3-dihydrobenzoate  (cytosol)
   Genes: M666_RS13125

Benzoate degradation
1. (S)-3-Hydroxybutanoyl-CoA:NADP+ oxidoreductase (rxn01452_c0), EC 1.1.1.157
   NADP + (S)-3-Hydroxybutyryl-CoA ⇌ NADPH + H+ + Acetoacetyl-CoA  (cytosol)
   Genes: M666_RS10440 and M666_RS17590

Cysteine Metabolism
1. Sulfate adenyltransferase (rxn09240_c0)
   H2O + ATP + GTP + Sulfate ⇌ Phosphate + PPi + GDP + H+ + APS  (cytosol)
   Genes: cysN [M666_RS08180] and cysD [M666_RS08175]

glycerol-3-phosphate to cytochrome bo oxidase electron transfer
1. sn-glycerol 3-phosphate:ubiquinone-8 oxidoreductase (rxn08556_c0), EC 1.1.5.3, 1.1.99.5
   Glycerol-3-phosphate + Ubiquinone-8 → Glycerone-phosphate + Ubiquinol-8  (cytosol)
   Genes: M666_RS01695
2. anaerobic glycerol-3-phosphate dehydrogenase (rxn08558_c0), EC 1.1.5.3, 1.1.99.5
   Glycerol-3-phosphate + 2-Demethylmenaquinone 8 → Glycerone-phosphate + 2-Demethylmenaquinol 8  (cytosol)
   Genes: M666_RS01695

Alternate Carbon Metabolism
1. Lactose galactohydrolase (rxn00816_c0), EC 3.2.1.108, 3.2.1.23
   H2O + LACT ⇌ D-Glucose + Galactose  (cytosol)
   Genes: M666_RS10635 and M666_RS09710 and M666_RS09905 and M666_RS09770 and galB [M666_RS09785] and M666_RS09700
2. UDP-N-acetyl-D-glucosamine pyrophosphohydrolase (periplasm) (rxn09341_c0), EC 3.6.1.45
   2 H+ + UMP + N-Acetyl-D-glucosamine1-phosphate → H2O + UDP-N-acetylglucosamine  (cytosol)

superpathway of (Kdo)2-lipid A biosynthesis
1. D-arabinose-5-phosphate aldose-ketose-isomerase (rxn01117_c0), EC 5.3.1.13
   D-Arabinose5-phosphate ⇌ D-Ribulose5-phosphate  (cytosol)
   Genes: M666_RS10585

(aminomethyl)phosphonate degradation
1. diphosphate phosphohydrolase (rxn00001_c0), EC 3.6.1.1
   H2O + PPi → 2 Phosphate + H+  (cytosol)
   Genes: M666_RS08100

Methionine Metabolism
1. L-Serine hydro-lyase (adding homocysteine) (rxn00953_c0), EC 4.2.1.22
   L-Serine + Homocysteine ⇌ H2O + Cystathionine  (cytosol)
   Genes: capA [M666_RS13875]

Taurine and hypotaurine metabolism
1. ATP:acetate phosphotransferase (rxn00225_c0), EC 2.7.2.1, 2.7.2.15
   ATP + Acetate ⇌ ADP + Acetylphosphate  (cytosol)
   Genes: M666_RS11870
2. acetyl-CoA:phosphate acetyltransferase (rxn00173_c0), EC 2.3.1.8
   Phosphate + Acetyl-CoA ⇌ CoA + Acetylphosphate  (cytosol)
   Genes: pta [M666_RS11875]

Transport, Vacuolar
1. H2Ot5 (rxn05319_c0)
   H2O [cytosol] → H2O [extracellular space]
2. GLUt2 (rxn05297_c0)
   L-Glutamate [extracellular space] + H+ [extracellular space] ⇌ L-Glutamate [cytosol] + H+ [cytosol]
   Genes: M666_RS15550

Purine and Pyrimidine Biosynthesis
1. dihydroorotic acid (menaquinone-8) (rxn08336_c0), EC 1.3.3.1
   S-Dihydroorotate + Menaquinone 8 → Orotate + Menaquinol 8  (cytosol)
   Genes: M666_RS19110

poly(ribitol phosphate) wall teichoic acid biosynthesis I (B. subtilis)
1. UDP-N-acetyl-D-mannosamine:N-acetyl-beta-D-glucosaminyldiphosphoundecaprenol beta-1,4-N-acetylmannosaminyltransferase (rxn03852_c0), EC 2.4.1.187
   UDP-N-acetyl-D-mannosamine + Undecaprenyl diphospho N-acetyl-glucosamine ⇌ UDP + N-Acetyl-beta-D-mannosaminyl-1,4-N-acetyl-D- glucosaminyldiphosphoundecaprenol  (cytosol)
   Genes: M666_RS03485

Cyanoamino acid metabolism
1. (5-Glutamyl)-peptide:amino-acid 5-glutamyltransferase (rxn02791_c0), EC 2.3.2.2
   L-Glutamate + L-3-Cyanoalanine ⇌ H2O + gamma-Glutamyl-beta-cyanoalanine  (cytosol)
   Genes: ggt [M666_RS15495]

Transport, Outer Membrane Porin
1. NMN permease (rxn10181_c0)
   Nicotinamide ribonucleotide [extracellular space] ⇌ Nicotinamide ribonucleotide [cytosol]
   Genes: pnuC [M666_RS03230]
2. Potassium uptake (rxn05206_c0), EC 1.A.1.-.-
   K+ [extracellular space] ⇌ K+ [cytosol]
   Genes: M666_RS06515 and M666_RS19215 and M666_RS18030 and M666_RS15750

catechol degradation to beta-ketoadipate
1. 2,5-Dihydro-5-oxofuran-2-acetate lyase (decyclizing) (rxn02782_c0), EC 5.5.1.1
   Muconolactone ⇌ H+ + cis,cis-Muconate  (cytosol)
   Genes: M666_RS10765

Carbon fixation in photosynthetic organisms
1. Sedoheptulose 1,7-bisphosphate D-glyceraldehyde-3-phosphate-lyase (rxn01334_c0), EC 4.1.2.-, 4.1.2.13
   Sedoheptulose 1,7-bisphosphate ⇌ Glycerone-phosphate + D-Erythrose4-phosphate  (cytosol)
   Genes: fbaA [M666_RS08565]
2. D-Fructose 6-phosphate:D-glyceraldehyde-3-phosphate glycolaldehyde transferase (rxn00785_c0), EC 2.2.1.1
   D-fructose-6-phosphate + Glyceraldehyde3-phosphate ⇌ D-Xylulose5-phosphate + D-Erythrose4-phosphate  (cytosol)
   Genes: M666_RS17560 or M666_RS02125 or M666_RS02130

Sulfur metabolism
1. AMP,sulfite:thioredoxin-disulfide oxidoreductase(adenosine-5'-phosphosulfate-forming) (rxn05256_c0), EC 1.8.4.10
   APS + trdrd → AMP + H+ + Sulfite + trdox  (cytosol)
   Genes: M666_RS08170
2. adenosine 3',5'-bisphosphate,sulfite:oxidized-thioredoxin oxidoreductase (3'-phosphoadenosine-5'-phosphosulfate -forming) (rxn05239_c0), EC 1.8.4.8
   3-phosphoadenylylsulfate + trdrd → Adenosine 3-5-bisphosphate + H+ + Sulfite + trdox  (cytosol)
   Genes: M666_RS08170

Ascorbate and aldarate metabolism
1. myo-Inositol:oxygen oxidoreductase (rxn00880_c0), EC 1.13.99.1
   O2 + L-Inositol → H2O + H+ + Glucuronate  (cytosol)
   Genes: M666_RS19620

Transport, periplasmatic
1. Uridine permease (rxn05199_c0)
   H+ [extracellular space] + Uridine [extracellular space] ⇌ H+ [cytosol] + Uridine [cytosol]
   Genes: M666_RS08070

superoxide radicals degradation
1. Superoxide:superoxide oxidoreductase (rxn00206_c0), EC 1.15.1.1
   2 H+ + 2 O2- → O2 + H2O2  (cytosol)
   Genes: M666_RS04120 or M666_RS18520

superpathway of chorismate metabolism
1. GTP 7,8-8,9-dihydrolase (rxn00299_c0), EC 3.5.4.16
   H2O + GTP → Formate + H+ + 7,8-Dihydroneopterin 3'-triphosphate  (cytosol)
   Genes: folE [M666_RS00370] and folE [M666_RS14040]
2. 1,4-dihydroxy-2-naphthoate octaprenyltransferase (rxn08333_c0), EC 2.5.1.74
   1-4-Dihydroxy-2-naphthoate + Farnesylfarnesylgeraniol → CO2 + PPi + 2-Demethylmenaquinol 8  (cytosol)

choline-O-sulfate degradation
1. Choline sulfate sulfohydrolase (rxn00756_c0), EC 3.1.6.6
   H2O + Choline sulfate → Sulfate + H+ + Choline  (cytosol)
   Genes: M666_RS00095 and M666_RS09670 and M666_RS09650 and M666_RS19535 and M666_RS18145 and M666_RS09790 and M666_RS09765 and M666_RS00040

TCA cycle VII (acetate-producers)
1. FAD-dependent malate dehydrogenase (rxn08900_c0), EC 1.1.5.4, 1.1.99.16
   L-Malate + Ubiquinone-8 → Oxaloacetate + Ubiquinol-8  (cytosol)
   Genes: mqo [M666_RS00460]

rubber biosynthesis
1. Farnesyl diphosphate:Isopentenyl diphosphate farnesyl cistransferase (rxn03843_c0), EC 2.5.1.-
   Isopentenyldiphosphate + Farnesyldiphosphate → PPi + H+ + trans,trans,cis-Geranylgeranyl diphosphate  (cytosol)
   Genes: uppS [M666_RS08010]

heterolactic fermentation
1. rxn11040 (rxn11040_c0), EC 1.1.1.343, 1.1.1.44
   NAD + 6-Phospho-D-gluconate ⇌ NADH + CO2 + D-Ribulose5-phosphate  (cytosol)
   Genes: gnd [M666_RS18130]

ATP biosynthesis
1. F(1)-ATPase (rxn10042_c0), EC 3.6.3.14, 7.1.2.2
   ADP [cytosol] + Phosphate [cytosol] + 4 H+ [extracellular space] ⇌ H2O [cytosol] + ATP [cytosol] + 3 H+ [cytosol]
   Genes: M666_RS03535 and atpA [M666_RS05370] and atpH [M666_RS05375] and atpD [M666_RS03540] and M666_RS05395 and atpG [M666_RS05365]

adenosylcobalamin biosynthesis II (aerobic)
1. S-adenosyl-L-methionine:uroporphyrinogen-III C-methyltransferase (rxn05005_c0), EC 2.1.1.107
   S-Adenosyl-L-methionine + UroporphyrinogenIII ⇌ S-Adenosyl-homocysteine + H+ + Precorrin 1  (cytosol)
   Genes: cobA [M666_RS08190] and cobA [M666_RS04600]
2. S-adenosyl-L-methionine:precorrin-1 C-methyltransferase (rxn05006_c0), EC 2.1.1.107
   S-Adenosyl-L-methionine + Precorrin 1 ⇌ S-Adenosyl-homocysteine + Precorrin 2  (cytosol)
   Genes: cobA [M666_RS08190] and cobA [M666_RS04600]

D-Alanine metabolism
1. alanine racemase (rxn00283_c0), EC 5.1.1.1
   L-Alanine ⇌ D-Alanine  (cytosol)
   Genes: alr [M666_RS04350]
2. D-AlanineD-Alanine ligase (ADP-forming) (rxn00851_c0), EC 6.3.2.4
   ATP + 2 D-Alanine → ADP + Phosphate + H+ + Ala-Ala  (cytosol)

Tyrosine metabolism
1. L-tyrosine carboxy-lyase (tyramine-forming) (rxn00529_c0), EC 4.1.1.25, 4.1.1.28
   H+ + L-Tyrosine → CO2 + Tyramine  (cytosol)
   Genes: M666_RS10355

superpathway of methylglyoxal degradation
1. D-lactate dehydrogenase (rxn08783_c0), EC 1.1.-.-, 1.1.2.4, 1.1.5.-
   D-Lactate + Ubiquinone-8 → Pyruvate + Ubiquinol-8  (cytosol)
   Genes: M666_RS11765

aerobic respiration I (cytochrome c)
1. dihydronicotinamide adenine dinucleotide-coenzyme Q reductase (rxn08975_c0), EC 1.6.5.2, 1.6.5.3, 1.6.5.9
   NADH + H+ + Ubiquinone-8 → NAD + Ubiquinol-8  (cytosol)
   Genes: M666_RS07185 and M666_RS11300
2. fumarate reductase complex (i.e. FRD, involved in anaerobic respiration, repressed in aerobic respiration) (rxn09272_c0), EC 1.3.5.1, 1.3.99.1
   Succinate + Ubiquinone-8 ⇌ Fumarate + Ubiquinol-8  (cytosol)
   Genes: M666_RS05625 or (M666_RS05625 and M666_RS05620)

Synthesis and degradation of ketone bodies
1. (S)-3-hydroxy-3-methylglutaryl-CoA acetoacetate-lyase (acetyl-CoA-forming) (rxn00991_c0), EC 4.1.3.4
   HMG-CoA ⇌ Acetyl-CoA + Acetoacetate  (cytosol)
   Genes: M666_RS19095
2. succinyl-CoA:acetoacetate CoA-transferase (rxn00290_c0), EC 2.8.3.5
   Succinyl-CoA + Acetoacetate ⇌ Succinate + Acetoacetyl-CoA  (cytosol)
   Genes: M666_RS05230 or M666_RS05235

enterobacterial common antigen biosynthesis
1. UDP-N-acetyl-D-glucosamine:undecaprenyl-phosphate N-acetyl-D-glucosamine phosphotransferase (rxn08040_c0), EC 2.7.8.33
   UDP-N-acetylglucosamine + Undecaprenylphosphate ⇌ UMP + Undecaprenyl diphospho N-acetyl-glucosamine  (cytosol)
   Genes: M666_RS05525

pyruvate to cytochrome bo oxidase electron transfer
1. pyruvic (cytochrome b1) dehydrogenase (rxn09167_c0), EC 1.2.2.2, 1.2.5.1
   H2O + Pyruvate + Ubiquinone-8 → CO2 + Acetate + Ubiquinol-8  (cytosol)
   Genes: M666_RS15915

long-chain fatty acid activation
1. acyl-coenzyme A ligase (rxn09449_c0), EC 6.2.1.3
   ATP + CoA + ocdca → PPi + AMP + H+ + strcoa  (cytosol)
   Genes: M666_RS18265
2. acyl-coenzyme A ligase (rxn05736_c0), EC 6.2.1.3
   ATP + CoA + Myristic acid → PPi + AMP + H+ + Myristoyl-CoA  (cytosol)
   Genes: M666_RS18265

Valine, leucine, and isoleucine metabolism
1. 3-Hydroxy-2-methylpropanoate:NAD+ oxidoreductase (rxn01480_c0), EC 1.1.1.31
   NAD + 3-Hydroxyisobutyrate ⇌ NADH + H+ + 3-Oxo-2-methylpropanoate  (cytosol)
   Genes: M666_RS18275

Carbon fixation pathways in prokaryotes
1. Succinate:(acceptor) oxidoreductase (rxn00288_c0), EC 1.3.99.1
   Fumarate + FADH2 → FAD + Succinate + H+  (cytosol)
   Genes: M666_RS05625 and M666_RS05620

Glycerolipid metabolism
1. Glycerol:NAD+ oxidoreductase (rxn00763_c0), EC 1.1.1.-, 1.1.1.1, 1.1.1.21
   NAD + Glycerol ⇌ NADH + H+ + D-Glyceraldehyde  (cytosol)
   Genes: M666_RS11735
2. D-Glyceraldehyde:NAD+ oxidoreductase (rxn01286_c0), EC 1.2.1.3
   H2O + NAD + D-Glyceraldehyde → NADH + 2 H+ + Glycerate  (cytosol)
   Genes: M666_RS14905

superpathway of cytosolic glycolysis (plants), pyruvate dehydrogenase and TCA cycle
1. 2-Oxoglutarate dehydrogenase complex (rxn08094_c0), EC 1.2.1.M9, 1.2.4.2, 1.8.1.4
   NAD + CoA + 2-Oxoglutarate ⇌ NADH + CO2 + Succinyl-CoA  (cytosol)
   Genes: M666_RS07440 or lpdA [M666_RS14790] or odhB [M666_RS07445]

Channel-type facilitator
1. potassium transport out via proton antiport (rxn05596_c0), EC 2.A.37.-.-
   H+ [extracellular space] + K+ [cytosol] ⇌ H+ [cytosol] + K+ [extracellular space]
   Genes: M666_RS05850 or M666_RS08595 or M666_RS12920 or (M666_RS05845 and trkA [M666_RS08590])

trehalose biosynthesis I
1. UDPglucose:D-glucose-6-phosphate 1-alpha-D-glucosyltransferase (rxn00605_c0), EC 2.4.1.15
   UDP-glucose + D-glucose-6-phosphate ⇌ UDP + Trehalose 6-phosphate  (cytosol)
   Genes: M666_RS18295

Nucleotide Metabolism
1. adenylate kinase (Inorganic triphosphate) (rxn10052_c0)
   AMP + Triphosphate ⇌ ADP + PPi  (cytosol)
   Genes: M666_RS12555 and M666_RS01260

Aminobenzoate degradation
1. 4-Nitrophenyl phosphate phosphohydrolase (rxn02166_c0), EC 3.1.3.1, 3.1.3.2, 3.1.3.41
   H2O + 4-Nitrophenyl phosphate → Phosphate + PNP  (cytosol)
   Genes: pafA [M666_RS01625] and M666_RS01965 and M666_RS13465 and M666_RS11690

superpathway of histidine, purine, and pyrimidine biosynthesis
1. (S)-dihydroorotate:quinone oxidoreductase (rxn08335_c0), EC 1.3.3.1, 1.3.5.2
   S-Dihydroorotate + Ubiquinone-8 → Orotate + Ubiquinol-8  (cytosol)
   Genes: M666_RS19110

sedoheptulose bisphosphate bypass
1. ATP:Sedoheptulose 7-phosphate 1-phosphotransferase (rxn01343_c0), EC 2.7.1.11
   ATP + Sedoheptulose7-phosphate ⇌ ADP + H+ + Sedoheptulose 1,7-bisphosphate  (cytosol)
   Genes: pfkA [M666_RS12135] and M666_RS17400

pentose phosphate pathway (oxidative branch) I
1. D-glucose-6-phosphate:NADP+ 1-oxidoreductase (rxn00604_c0), EC 1.1.1.363, 1.1.1.49
   NADP + D-glucose-6-phosphate ⇌ NADPH + H+ + 6-phospho-D-glucono-1-5-lactone  (cytosol)
   Genes: zwf [M666_RS18125]

Fatty acid activation
1. fatty-acid--CoA ligase (octadecenoate) (rxn09448_c0)
   ATP + CoA + octadecenoate → PPi + AMP + Octadecenoyl-CoA  (cytosol)
   Genes: M666_RS18265

Threonine and Lysine Metabolism
1. diaminopimelate dehydrogenase (rxn10484_c0)
   NADPH + NH3 + 2 H+ + tetrahydrodipicolinate → NADP + meso-2,6-Diaminopimelate  (cytosol)

Transport, extracellular
1. calcium transport in/out via proton antiporter (rxn05514_c0), EC 2.A.19.-.-
   Ca2+ [extracellular space] + H+ [cytosol] → Ca2+ [cytosol] + H+ [extracellular space]

L-lysine biosynthesis I
1. L-Aspartate-4-semialdehyde hydro-lyase (adding pyruvate and cyclizing) (rxn01644_c0), EC 4.2.1.52
   Pyruvate + L-Aspartate4-semialdehyde → 2 H2O + H+ + Dihydrodipicolinate  (cytosol)

Lipids
1. b-ketoacyl synthetase (n-C14:0) (rxn05744_c0)
   12 NADPH + Acetyl-CoA + 17 H+ + 6 Malonyl-CoA → 5 H2O + 12 NADP + 7 CoA + 6 CO2 + Myristic acid  (cytosol)

Teichoic acid biosynthesis
1. trans-hexaprenyltranstransferase (rxn03891_c0), EC 2.5.1.-, 2.5.1.30
   Isopentenyldiphosphate + all-trans-Hexaprenyl diphosphate → PPi + H+ + all-trans-Heptaprenyl diphosphate  (cytosol)

Lipid A-core biosynthesis (E. coli K-12)
1. heptosyltransferase I (LPS core synthesis) (rxn08710_c0), EC 2.4.-.-
   3 H+ + kdo2-lipid a + ADP-L-glycero-D-manno-heptose → ADP + heptosyl-kdo2-lipidA  (cytosol)
2. heptosyltransferase II (LPS core synthesis) (rxn08711_c0), EC 2.-.-.-
   ADP-L-glycero-D-manno-heptose + heptosyl-kdo2-lipidA → ADP + heptosyl-heptosyl-kdo2-lipidA  (cytosol)

Toluene degradation
1. 4-Hydroxybenzaldehyde:NADP+ oxidoreductase (rxn00958_c0), EC 1.2.1.7
   H2O + NADP + p-Hydroxybenzaldehyde → NADPH + 2 H+ + 4-Hydroxybenzoate  (cytosol)

Fatty acid synthesis
1. b-ketoacyl synthetase (n-C18:1) (rxn10030_c0)
   15 NADPH + Acetyl-CoA + 22 H+ + 8 Malonyl-CoA → 7 H2O + 15 NADP + 9 CoA + 8 CO2 + octadecenoate  (cytosol)